Borkfalkia_sp904373255_corn_gapFilled_adapted (ParkinsonLab/Chicken_microbiome): L-lysine biosynthesis I
Organism: an organism or community that the file does not name
8 reactions and 6 genes.

1. ATP:L-aspartate 4-phosphotransferase (rxn00337_c0), EC 2.7.2.4
   ATP + L-Aspartate ⇌ ADP + 4-Phospho-L-aspartate  (cytosol)
   Genes: k141_255_29201_27891

2. L-Aspartate-4-semialdehyde:NADP+ oxidoreductase (phosphorylating) (rxn01643_c0), EC 1.2.1.11
   Phosphate + NADP + L-Aspartate4-semialdehyde ⇌ H+ + NADPH + 4-Phospho-L-aspartate  (cytosol)
   Genes: k141_474_1134_118

3. L-Aspartate-4-semialdehyde hydro-lyase (adding pyruvate and cyclizing) (rxn01644_c0), EC 4.3.3.7, 4.2.1.52
   Pyruvate + L-Aspartate4-semialdehyde → H+ + H2O + (2S,4S)-4-Hydroxy-2,3,4,5-tetrahydrodipicolinate  (cytosol)
   Genes: k141_421_129_1013

4. 2,3,4,5-Tetrahydrodipicolinate:NAD+ oxidoreductase (rxn02928_c0), EC 1.17.1.8, 1.3.1.26
   H+ + NADH + (2S,4S)-4-Hydroxy-2,3,4,5-tetrahydrodipicolinate → H2O + NAD + tetrahydrodipicolinate  (cytosol)
   Genes: k141_421_1127_1870

5. 2,3,4,5-Tetrahydrodipicolinate:NADP+ oxidoreductase (rxn02929_c0), EC 1.17.1.8, 1.3.1.26
   H+ + NADPH + (2S,4S)-4-Hydroxy-2,3,4,5-tetrahydrodipicolinate → H2O + NADP + tetrahydrodipicolinate  (cytosol)
   Genes: k141_421_1127_1870

6. LL-2,6-Diaminoheptanedioate 2-epimerase (rxn01974_c0), EC 5.1.1.7
   LL-2,6-Diaminopimelate ⇌ meso-2,6-Diaminopimelate  (cytosol)
   Genes: k141_304_3878_3048

7. meso-2,6-diaminoheptanedioate carboxy-lyase (L-lysine-forming) (rxn00313_c0), EC 4.1.1.20
   H+ + meso-2,6-Diaminopimelate → CO2 + L-Lysine  (cytosol)

8. N-Succinyl-L-2,6-diaminoheptanedioate:2-oxoglutarate amino-transferase (rxn03087_c0), EC 2.6.1.17
   2-Oxoglutarate + N-Succinyl-L-2,6-diaminopimelate ⇌ L-Glutamate + N-Succinyl-L-2-amino-6-oxopimelate  (cytosol)
   Genes: k141_406_5339_6502

Genes: k141_255_29201_27891, k141_474_1134_118, k141_421_129_1013, k141_304_3878_3048, k141_421_1127_1870, k141_406_5339_6502